AGORA2 Clostridiales bacterium mt11: Methionine and cysteine metabolism
Organism: Clostridiales bacterium mt11
18 reactions and 19 genes.

reaction | equation | compartment | EC | gene rule | PMID
O-acetylhomoserine (thiol)-lyase | O-Acetyl-L-homoserine + Hydrogen sulfide → Acetate + H+ + L-homocysteine | cytosol | 2.5.1.49 | BN2005_RS10095 | -
O-Acetyl-L-homoserine acetate-lyase | O-Acetyl-L-homoserine + Reduced thioredoxin + thiosulfate(2-) ⇌ Acetate + H+ + L-homocysteine + Sulfite + Oxidized thioredoxin | cytosol | 2.5.1.49 | BN2005_RS10095 | -
cysteine synthase (Thiosulfate) | O-Acetyl-L-serine + Reduced thioredoxin + thiosulfate(2-) ⇌ Acetate + L-cysteine + H+ + Sulfite + Oxidized thioredoxin | cytosol | 2.5.1.47 | BN2005_RS12315 | -
Cysteine Transaminase | 2-Oxoglutarate + L-cysteine ⇌ L-glutamate + 3-mercaptopyruvate | cytosol | 2.6.1.1, 2.6.1.3 | BN2005_RS07185 or BN2005_RS02405 | -
O-succinylhomoserine lyase (L-cysteine) | L-cysteine + O-Succinyl-L-homoserine → L-cystathionine + H+ + Succinate | cytosol | 2.5.1.48 | BN2005_RS10095 | -
cystathionine b-lyase | L-cystathionine + H2O → L-homocysteine + Ammonium + Pyruvate | cytosol | 4.4.1.8 | BN2005_RS01485 | -
Adenosylhomocysteinase | S-Adenosyl-L-homocysteine + H2O ⇌ Adenosine + L-homocysteine | cytosol | 3.3.1.1 | - | -
L-methionine-S-oxide reductase, reversible | L-Methionine Sulfoxide + Reduced thioredoxin ⇌ H2O + L-methionine + Oxidized thioredoxin | cytosol | 1.8.4.13, 1.8.4.14 | (BN2005_RS14090 or BN2005_RS15600) or BN2005_RS13965 | -
methionine adenosyltransferase, reversible | ATP + H2O + L-methionine ⇌ S-Adenosyl-L-methionine + phosphate + Diphosphate | cytosol | - | BN2005_RS01610 or BN2005_RS15845 | -
S-Adenosyl-L-methionine DNA cytosine-5--methyltransferase | S-Adenosyl-L-methionine + DNA cytosine → S-Adenosyl-L-homocysteine + DNA 5-methylcytosine + H+ | cytosol | - | BN2005_RS00455 | -
methionine g lyase | H2O + L-methionine → 2-Oxobutanoate + Methanethiol + Ammonium | cytosol | 4.4.1.11 | BN2005_RS01360 or BN2005_RS14780 | -
homoserine O-succinyltransferase | L-homoserine + Succinyl-CoA → CoA + O-Succinyl-L-homoserine | cytosol | 2.3.1.46 | BN2005_RS10090 | -
O-succinylhomoserine lyase (H2S), irreversible | Hydrogen sulfide + O-Succinyl-L-homoserine → H+ + L-homocysteine + Succinate | cytosol | 4.2.99.9 | BN2005_RS10095 | -
L-methionine-R-sulfoxide reductase | L-methionine-R-sulfoxide + Reduced thioredoxin → H2O + L-methionine + Oxidized thioredoxin | cytosol | 1.8.4.14 | BN2005_RS13965 | -
RE3009C | Phosphoadenosine phosphosulfate + Reduced thioredoxin → 2 H+ + adenosine 3,5-bismonophosphate(4-) + Sulfite + Oxidized thioredoxin | cytosol | - | BN2005_RS12035 or BN2005_RS09090 | -
Serine acetyltransferase (EC 2.3.1.30) | Acetyl-CoA + L-serine → O-Acetyl-L-serine + CoA | cytosol | 2.3.1.30 | BN2005_RS12310 | -
cysteine synthase | O-Acetyl-L-serine + Hydrogen sulfide → Acetate + L-cysteine + H+ | cytosol | 2.5.1.47 | BN2005_RS12315 | -
L-Serine Ammonia-Lyase Ec:4.3.1.17 | L-serine → Ammonium + Pyruvate | cytosol | 4.3.1.17 | BN2005_RS08475 and BN2005_RS08480 | -